One subsystem of KBase model GCF_000012885.1, a genome-scale metabolic model of Syntrophotalea carbinolica DSM 2380: 3 reactions and 6 genes.
The model file names no subsystems; reactions are grouped by the subsystem or pathway that their identifiers have in BiGG, VMH, KEGG or MetaCyc, so a group may be only a fragment of its pathway.

- ATP + D-Tagatose 6-phosphate <=> ADP + H+ + D-Tagatose 1,6-biphosphate in the cytosol. ATP:D-tagatose-6-phosphate 1-phosphotransferase (EC 2.7.1.11, 2.7.1.144, 2.7.1.56), encoded by PCAR_RS08455 and PCAR_RS08625.
- UDP-glucose <=> UDP-galactose in the cytosol. UDPglucose 4-epimerase (EC 5.1.3.2), encoded by PCAR_RS10015 and PCAR_RS10000 and PCAR_RS06455.
- UTP + D-Galactose 1-phosphate <=> PPi + UDP-galactose in the cytosol. UTP:alpha-D-galactose-1-phosphate uridylyltransferase (EC 2.7.7.10), encoded by PCAR_RS15985.

Genes: PCAR_RS08455, PCAR_RS08625, PCAR_RS10015, PCAR_RS10000, PCAR_RS06455, PCAR_RS15985

Subsystem: Galactose metabolism